16bestgem Phytophthora infestans: inosine-5'-phosphate biosynthesis II
Organism: Phytophthora infestans
5 reactions and 8 genes.

reaction | equation | compartment | EC | gene rule | PMID
1-(5-Phospho-D-ribosyl)-5-amino-4-imidazolecarboxylate carboxy-lyase | 5-amino-1-(5-phospho-D-ribosyl)imidazole-4-carboxylate + 2 H+ <=> 5-amino-1-(5-phospho-β-D-ribosyl)imidazole + CO2 | cytosol | - | PITG_09726T0 | -
IMP 1,2-hydrolase (decyclizing) | IMP + H2O <=> 5-formamido-1-(5-phospho-D-ribosyl)-imidazole-4-carboxamide | cytosol | - | PITG_00571T0 | -
10-Formyltetrahydrofolate:5'-phosphoribosyl-5-amino-4- | an N10-formyltetrahydrofolate + 5-amino-1-(5-phospho-D-ribosyl)imidazole-4-carboxamide <=> a tetrahydrofolate + 5-formamido-1-(5-phospho-D-ribosyl)-imidazole-4-carboxamide | cytosol | - | PITG_00571T0 | -
1-(5-Phosphoribosyl)-5-amino-4-carboxyimidazole:L-aspartate ligase | ATP + 5-amino-1-(5-phospho-D-ribosyl)imidazole-4-carboxylate + L-aspartate => H+ + ADP + phosphate + 5'-phosphoribosyl-4-(N-succinocarboxamide)-5-aminoimidazole | cytosol | - | (PITG_09532T0 and PITG_09533T0 and PITG_09536T0) or (PITG_09532T0 and PITG_09533T0) or (PITG_12300T0) or (PITG_09726T0) | -
1-(5'-Phosphoribosyl)-5-amino-4-(N-succinocarboxamide)-imidazole | 5'-phosphoribosyl-4-(N-succinocarboxamide)-5-aminoimidazole => fumarate + 5-amino-1-(5-phospho-D-ribosyl)imidazole-4-carboxamide | cytosol | - | (PITG_17983T0) or (PITG_01514T0) | -